Polycyclic aromatic hydrocarbon degradation in Streptococcus equi subsp. equi (strain 4047)
Subsystem of Path2Models BMID000000140215, a genome-scale metabolic model of Streptococcus equi subsp. equi (strain 4047). It holds 3 reactions and 3 genes.
The model assigns no subsystems; reactions are grouped by the KEGG pathway of their KEGG reaction, so a group may be only a fragment of its pathway. Arrows are two-way because the pipeline did not curate directions.

1. R05657, EC 2.1.1.-
   1-phenanthrol + CH3-R ⇌ L-argininium(1+) + 1-methoxyphenanthrene  (intracellular)
   Genes: SEQ_1041 or SEQ_1715 or SEQ_1907

2. R09180, EC 2.1.1.-
   CH3-R + 1-Hydroxy-6-methoxypyrene ⇌ 1,6-Dimethoxypyrene + L-argininium(1+)  (intracellular)
   Genes: SEQ_1041 or SEQ_1715 or SEQ_1907

3. R09177, EC 2.1.1.-
   H(+) + S-adenosyl-L-homocysteine + 1-Methoxypyrene ⇌ S-adenosyl-L-methionine + 1-Hydroxypyrene  (intracellular)
   Genes: SEQ_1041 or SEQ_1715 or SEQ_1907